One subsystem of 2702.104 (emmamglass/Gardnerella_Pangenome), a genome-scale metabolic model of Gardnerella vaginalis: 17 reactions and 24 genes.
The model file names no subsystems; reactions are grouped by the subsystem or pathway that their identifiers have in BiGG, VMH, KEGG or MetaCyc, so a group may be only a fragment of its pathway.
Identifiers like gvh:HMPREF9231_1168 are KEGG genes, often of other species, which seem to stand in for this genome's matching genes.

1. Phosphoglucomutase, EC 5.4.2.2, 5.4.2.7
   Ribose 1-phosphate <-> alpha-D-Ribose 5-phosphate  (cytosol)
   Genes: gvh:HMPREF9231_1168 or stur:STURON_00823 or jaz:YQ44_22100

2. Transketolase, EC 2.2.1.1
   D-Xylulose5-phosphate + alpha-D-Ribose 5-phosphate <-> Sedoheptulose7-phosphate + Glyceraldehyde3-phosphate  (cytosol)
   Genes: gvh:HMPREF9231_0780 or apv:Apar_0129

3. D-Fructose 6-phosphate:D-glyceraldehyde-3-phosphate glycolaldehyde transferase, EC 2.2.1.1
   D-Xylulose5-phosphate + D-Erythrose4-phosphate <-> Glyceraldehyde3-phosphate + 6-O-phosphonato-beta-D-fructofuranose  (cytosol)
   Genes: gvh:HMPREF9231_0780 or apv:Apar_0129

4. Transaldolase, EC 2.2.1.2
   Glyceraldehyde3-phosphate + Sedoheptulose7-phosphate <-> D-fructose-6-phosphate + D-Erythrose4-phosphate  (cytosol)
   Genes: gvg:HMPREF0421_20790

5. 2-Deoxy-D-Ribose-5-Phosphate Acetaldehyde-Lyase (D-Glyceraldehyde-3-Phosphate-Forming), EC 4.1.2.4
   deoxyribose-5-phosphate <-> Acetaldehyde + Glyceraldehyde3-phosphate  (cytosol)
   Genes: gvh:HMPREF9231_0152

6. D-Arabino-Hex-3-Ulose-6-Phosphate Isomerase, EC 5.3.1.27
   D-arabino-6-Phospho-hex-3-ulose <-> 6-O-phosphonato-beta-D-fructofuranose  (cytosol)
   Genes: gvg:HMPREF0421_21239

7. Ribokinase, EC 2.7.1.15
   D-Ribose + ATP <-> ribose-5-phosphate + ADP + H+  (cytosol)
   Genes: mbj:KQ51_01759 or gvh:HMPREF9231_0080 or phau:PH4a_17015 or gvh:HMPREF9231_0149 or gvg:HMPREF0421_21161

8. 5-phosphoribose pyrophosphorylase, EC 2.7.6.1
   ATP + ribose-5-phosphate <-> AMP + H+ + PRPP  (cytosol)
   Genes: gvg:HMPREF0421_21160 or gvg:HMPREF0421_20861

9. 5-phosphoribose isomerase, EC 5.3.1.6
   ribose-5-phosphate <-> D-Ribulose5-phosphate  (cytosol)
   Genes: gvg:HMPREF0421_20386

10. Phosphogluconate Dehydrogenase (Decarboxylating), EC 1.1.1.351, 1.1.1.44
   6-Phospho-D-gluconate + NADP <-> D-Ribulose5-phosphate + NADPH + CO2  (cytosol)
   Genes: gvg:HMPREF0421_21329 or snu:SPNA45_01674 or gvh:HMPREF9231_1258

11. Erythrose-4-Phosphate Epimerase, EC 5.1.3.1
   D-Ribulose5-phosphate <-> D-Xylulose5-phosphate  (cytosol)
   Genes: gvh:HMPREF9231_0758

12. D-Xylulose 5-Phosphate D-Glyceraldehyde-3-Phosphate-Lyase (Adding Phosphate; Acetyl-Phosphate-Forming), EC 4.1.2.22, 4.1.2.9
   Phosphate + D-Xylulose5-phosphate -> H2O + Glyceraldehyde3-phosphate + Acetylphosphate  (cytosol)
   Genes: gvg:HMPREF0421_20576

13. 2-Deoxy-D-ribose 1-phosphate 1,5-phosphomutase, EC 5.4.2.7
   deoxyribose-1-phosphate <-> deoxyribose-5-phosphate  (cytosol)
   Genes: jaz:YQ44_22100

14. Deoxyribokinase, EC 2.7.1.15
   deoxyribose-5-phosphate + ADP + H+ <-> Thyminose + ATP  (cytosol)
   Genes: mbj:KQ51_01759 or gvh:HMPREF9231_0080 or phau:PH4a_17015 or gvh:HMPREF9231_0149 or gvg:HMPREF0421_21161

15. Gluconokinase, EC 2.7.1.12
   GLCN + ATP <-> ADP + H+ + 6-Phospho-D-gluconate  (cytosol)
   Genes: gvg:HMPREF0421_20297

16. 6-Phosphogluconolactonase, EC 3.1.1.31
   6-phospho-D-glucono-1-5-lactone + H2O <-> H+ + 6-Phospho-D-gluconate  (cytosol)
   Genes: gvg:HMPREF0421_21328

17. 6-phosphoglucose dehydrogenase, EC 1.1.1.49
   NADP + beta-D-Glucose 6-phosphate <-> NADPH + H+ + 6-phospho-D-glucono-1-5-lactone  (cytosol)
   Genes: gvg:HMPREF0421_21326

Subsystem: Pentose phosphate pathway